# Steroid degradation - Streptomyces sp. MOE7
KEGG pathway stro00984
Organism: Streptomyces sp. MOE7 (Prokaryotes > Bacteria > Actinomycetota > Streptomyces)
The steps and any description are KEGG's general ones. This genome's genes are matched to them by orthology.
Class: Metabolism > Xenobiotics biodegradation and metabolism

Reactions:
  Cholesterol => Cholest-4-en-3-one. Cholesterol + Oxygen <=> Cholest-4-en-3-one + Hydrogen peroxide (R01459, EC 1.1.3.6). Catalysed by cholesterol oxidase: STRMOE7_23575.
  Cholest-4-en-3-one => Delta4-Dafachronic acid. Cholest-4-en-3-one + 6 Reduced ferredoxin + 6 H+ + 3 Oxygen <=> Delta4-Dafachronic acid + 6 Oxidized ferredoxin + 4 H2O (R11357, EC 1.14.15.29). Catalysed by cholest-4-en-3-one 26-monooxygenase: STRMOE7_12495.
  3-Hydroxy-9,10-secoandrosta-1,3,5(10)-triene-9,17-dione => 3,4-Dihydroxy-9,10-secoandrosta-1,3,5(10)-triene-9,17-dione. 3-Hydroxy-9,10-secoandrosta-1,3,5(10)-triene-9,17-dione + Reduced FMN + Oxygen <=> 3,4-Dihydroxy-9,10-secoandrosta-1,3,5(10)-triene-9,17-dione + FMN + H2O (R09819, EC 1.14.14.12). Catalysed by 3-hydroxy-9,10-secoandrosta-1,3,5(10)-triene-9,17-dione monooxygenase reductase component: STRMOE7_17230.
  3-[(3aS,4S,7aS)-7a-Methyl-1,5-dioxo-octahydro-1H-inden-4-yl]propanoate => 3-[(3aS,4S,7aS)-7a-Methyl-1,5-dioxo-octahydro-1H-inden-4-yl]propanoyl-CoA. ATP + 3-[(3aS,4S,7aS)-7a-Methyl-1,5-dioxo-octahydro-1H-inden-4-yl]propanoate + CoA <=> AMP + Diphosphate + 3-[(3aS,4S,7aS)-7a-Methyl-1,5-dioxo-octahydro-1H-inden-4-yl]propanoyl-CoA (R10769, EC 6.2.1.41). Catalysed by HIP---CoA ligase: STRMOE7_17095.
